Phenazine biosynthesis - Bacillus licheniformis DSM 13 = ATCC 14580
KEGG pathway bld00405
Organism: Bacillus licheniformis DSM 13 = ATCC 14580 (Prokaryotes > Bacteria > Bacilli > Bacillus)
Derived from the reference map by orthology, which does not show that the pathway is active here.
Class: Metabolism > Biosynthesis of other secondary metabolites

[Reactions]
(5S,6S)-6-Amino-5-hydroxycyclohexa-1,3-diene-1-carboxylate <=> (1R,6S)-6-Amino-5-oxocyclohex-2-ene-1-carboxylate (R09707, EC 5.3.3.17). Catalysed by trans-2,3-dihydro-3-hydroxyanthranilate isomerase: BLi00185.
Chorismate => Anthranilate. Chorismate + L-Glutamine <=> Anthranilate + Pyruvate + L-Glutamate (R00986, EC 4.1.3.27). Catalysed by anthranilate synthase component I: trpE (BLi02403).
